One subsystem of Path2Models BMID000000140234, a genome-scale metabolic model of Variovorax paradoxus (strain S110): 36 reactions and 52 genes.
The model assigns no subsystems; reactions are grouped by the KEGG pathway of their KEGG reaction, so a group may be only a fragment of its pathway. Arrows are two-way because the pipeline did not curate directions.

1. Palmitoyl-CoA:oxygen 2-oxidoreductase, EC 1.3.3.6, 1.3.8.7, 1.3.8.8, 1.3.8.9, 1.3.99.-, 1.3.99.13, 1.3.99.3
   H(+) + palmitoyl-CoA + FAD ⇌ H(+) + FADH2 + (E)-hexadec-2-enoyl-CoA  (intracellular)
   Genes: Vapar_1437 or Vapar_0443 or Vapar_1312 or Vapar_2628 or Vapar_4712 or Vapar_5041 or Vapar_5772 or Vapar_6158 or Vapar_6219

2. (S)-3-Hydroxyhexadecanoyl-CoA hydro-lyase, EC 4.2.1.17, 4.2.1.74
   H2O + (E)-hexadec-2-enoyl-CoA ⇌ (S)-3-hydroxypalmitoyl-CoA  (intracellular)
   Genes: Vapar_1778 or Vapar_3643 or Vapar_4646 or Vapar_5498 or Vapar_5872 or Vapar_5874

3. (S)-3-Hydroxyhexadecanoyl-CoA:NAD+ oxidoreductase, EC 1.1.1.211, 1.1.1.35
   H(+) + NADH(2-) + 3-oxopalmitoyl-CoA(4-) ⇌ NAD(+) + (S)-3-hydroxypalmitoyl-CoA  (intracellular)
   Genes: Vapar_0812 or Vapar_0844 or Vapar_2925 or Vapar_5874

4. (S)-3-Hydroxybutanoyl-CoA:NAD+ oxidoreductase, EC 1.1.1.157, 1.1.1.211, 1.1.1.35
   H(+) + NADH(2-) + acetoacetyl-CoA(4-) ⇌ (S)-3-hydroxybutanoyl-CoA(4-) + NAD(+)  (intracellular)
   Genes: Vapar_0812 or Vapar_0844 or Vapar_2925 or Vapar_5874 or Vapar_1486 or Vapar_2632 or Vapar_4944

5. (S)-3-Hydroxybutanoyl-CoA hydro-lyase, EC 4.2.1.-, 4.2.1.116, 4.2.1.17, 4.2.1.55
   H2O + crotonoyl-CoA(4-) ⇌ (S)-3-hydroxybutanoyl-CoA(4-)  (intracellular)
   Genes: Vapar_1778 or Vapar_3643 or Vapar_4646 or Vapar_5498 or Vapar_5872 or Vapar_5874

6. (S)-3-Hydroxybutanoyl-CoA 3-epimerase, EC 5.1.2.3
   (R)-3-hydroxybutanoyl-CoA(4-) ⇌ (S)-3-hydroxybutanoyl-CoA(4-)  (intracellular)
   Genes: Vapar_5874

7. (S)-hydroxyhexanoyl-CoA:NAD+ oxidoreductase, EC 1.1.1.211, 1.1.1.35
   H(+) + NADH(2-) + 3-oxohexanoyl-CoA ⇌ (S)-3-hydroxyhexanoyl-CoA + NAD(+)  (intracellular)
   Genes: Vapar_0812 or Vapar_0844 or Vapar_2925 or Vapar_5874

8. (S)-Hydroxyhexanoyl-CoA hydro-lyase, EC 4.2.1.-, 4.2.1.17, 4.2.1.74
   H2O + trans-hex-2-enoyl-CoA ⇌ (S)-3-hydroxyhexanoyl-CoA  (intracellular)
   Genes: Vapar_1778 or Vapar_3643 or Vapar_4646 or Vapar_5498 or Vapar_5872 or Vapar_5874

9. (S)-hydroxyoctanoyl-CoA:NAD+ oxidoreductase, EC 1.1.1.211, 1.1.1.35
   H(+) + NADH(2-) + 3-oxooctanoyl-CoA ⇌ (S)-3-hydroxyoctanoyl-CoA + NAD(+)  (intracellular)
   Genes: Vapar_0812 or Vapar_0844 or Vapar_2925 or Vapar_5874

10. (S)-Hydroxyoctanoyl-CoA hydro-lyase, EC 4.2.1.17, 4.2.1.74
   H2O + trans-oct-2-enoyl-CoA ⇌ (S)-3-hydroxyoctanoyl-CoA  (intracellular)
   Genes: Vapar_1778 or Vapar_3643 or Vapar_4646 or Vapar_5498 or Vapar_5872 or Vapar_5874

11. (S)-hydroxydecanoyl-CoA:NAD+ oxidoreductase, EC 1.1.1.211, 1.1.1.35
   H(+) + NADH(2-) + 3-oxodecanoyl-CoA ⇌ (S)-3-hydroxydecanoyl-CoA + NAD(+)  (intracellular)
   Genes: Vapar_0812 or Vapar_0844 or Vapar_2925 or Vapar_5874

12. (S)-Hydroxydecanoyl-CoA hydro-lyase, EC 4.2.1.17, 4.2.1.74
   H2O + trans-dec-2-enoyl-CoA ⇌ (S)-3-hydroxydecanoyl-CoA  (intracellular)
   Genes: Vapar_1778 or Vapar_3643 or Vapar_4646 or Vapar_5498 or Vapar_5872 or Vapar_5874

13. (S)-3-hydroxydodecanoyl-CoA:NAD+ oxidoreductase, EC 1.1.1.211, 1.1.1.35
   H(+) + NADH(2-) + 3-oxolauroyl-CoA ⇌ (S)-3-hydroxylauroyl-CoA + NAD(+)  (intracellular)
   Genes: Vapar_0812 or Vapar_0844 or Vapar_2925 or Vapar_5874

14. (S)-3-Hydroxydodecanoyl-CoA hydro-lyase, EC 4.2.1.17, 4.2.1.74
   H2O + trans-dodec-2-enoyl-CoA(4-) ⇌ (S)-3-hydroxylauroyl-CoA  (intracellular)
   Genes: Vapar_1778 or Vapar_3643 or Vapar_4646 or Vapar_5498 or Vapar_5872 or Vapar_5874

15. primary_alcohol:NAD+ oxidoreductase, EC 1.1.1.1, 1.1.1.71
   H(+) + NADH(2-) + aldehyde ⇌ NAD(+) + a primary alcohol  (intracellular)
   Genes: Vapar_1703

16. (S)-3-Hydroxytetradecanoyl-CoA:NAD+ oxidoreductase, EC 1.1.1.211, 1.1.1.35
   H(+) + NADH(2-) + 3-oxotetradecanoyl-CoA ⇌ (S)-3-hydroxytetradecanoyl-CoA + NAD(+)  (intracellular)
   Genes: Vapar_0812 or Vapar_0844 or Vapar_2925 or Vapar_5874

17. (S)-3-Hydroxytetradecanoyl-CoA hydro-lyase, EC 4.2.1.17, 4.2.1.74
   H2O + trans-tetradec-2-enoyl-CoA ⇌ (S)-3-hydroxytetradecanoyl-CoA  (intracellular)
   Genes: Vapar_1778 or Vapar_3643 or Vapar_4646 or Vapar_5498 or Vapar_5872 or Vapar_5874

18. Aldehyde:NAD+ oxidoreductase, EC 1.2.1.3, 1.2.1.5
   H2O + aldehyde + NAD(+) ⇌ 2 H(+) + NADH(2-) + fatty acid anion  (intracellular)
   Genes: Vapar_0310 or Vapar_1043 or Vapar_1651 or Vapar_1732 or Vapar_2344 or Vapar_5690 or Vapar_6271

19. Fatty acid,reduced-flaboprotein:oxygen oxidoreductase (RH-hydroxylating or -epoxidizing), EC 1.14.14.1
   2-hydroxy fatty acid + H2O + an oxidized flavoprotein ⇌ a reduced flavoprotein + dioxygen + fatty acid anion  (intracellular)
   Genes: Vapar_4796

20. rubredoxin:NAD+ oxidoreductase, EC 1.18.1.1, 1.18.1.3, 1.18.1.4
   H(+) + 2 a reduced rubredoxin + NAD(+) ⇌ NADH(2-) + 2 an oxidized rubredoxin  (intracellular)
   Genes: Vapar_4035 or Vapar_4289 or Vapar_5346

21. Decanoyl-CoA:(acceptor) 2,3-oxidoreductase, EC 1.3.3.6, 1.3.8.7, 1.3.8.8, 1.3.99.-, 1.3.99.13, 1.3.99.3
   H(+) + FADH2 + trans-dec-2-enoyl-CoA ⇌ H(+) + decanoyl-CoA + FAD  (intracellular)
   Genes: Vapar_1437 or Vapar_0443 or Vapar_1312 or Vapar_2628 or Vapar_4712 or Vapar_5041 or Vapar_5772 or Vapar_6158 or Vapar_6219

22. Decanoyl-CoA:acetyl-CoA C-acyltransferase, EC 2.3.1.155, 2.3.1.16, 2.3.1.9
   CoA + 3-oxolauroyl-CoA ⇌ acetyl-CoA(4-) + decanoyl-CoA  (intracellular)
   Genes: Vapar_0814 or Vapar_3455

23. butanoyl-CoA:acetyl-CoA C-butanoyltransferase, EC 2.3.1.155, 2.3.1.16, 2.3.1.9
   CoA + 3-oxohexanoyl-CoA ⇌ acetyl-CoA(4-) + butanoyl-CoA  (intracellular)
   Genes: Vapar_0445 or Vapar_0843 or Vapar_1841 or Vapar_2023 or Vapar_2923 or Vapar_4732 or Vapar_5341 or Vapar_5357 or Vapar_5670 or Vapar_5873 or Vapar_0814 or Vapar_3455

24. Hexanoyl-CoA:acetyl-CoA C-acyltransferase, EC 2.3.1.155, 2.3.1.16, 2.3.1.9
   CoA + 3-oxooctanoyl-CoA ⇌ acetyl-CoA(4-) + hexanoyl-CoA  (intracellular)
   Genes: Vapar_0814 or Vapar_3455

25. Octanoyl-CoA:acetyl-CoA C-acyltransferase, EC 2.3.1.155, 2.3.1.16, 2.3.1.9
   CoA + 3-oxodecanoyl-CoA ⇌ acetyl-CoA(4-) + octanoyl-CoA(4-)  (intracellular)
   Genes: Vapar_0814 or Vapar_3455

26. Lauroyl-CoA:acetyl-CoA C-acyltransferase, EC 2.3.1.155, 2.3.1.16, 2.3.1.9
   CoA + 3-oxotetradecanoyl-CoA ⇌ acetyl-CoA(4-) + lauroyl-CoA(4-)  (intracellular)
   Genes: Vapar_0814 or Vapar_3455

27. myristoyl-CoA:acetylCoA C-myristoyltransferase, EC 2.3.1.155, 2.3.1.16, 2.3.1.9
   CoA + 3-oxopalmitoyl-CoA(4-) ⇌ acetyl-CoA(4-) + myristoyl-CoA(4-)  (intracellular)
   Genes: Vapar_0814 or Vapar_3455

28. Acetyl-CoA:acetyl-CoA C-acetyltransferase, EC 2.3.1.16, 2.3.1.9
   CoA + acetoacetyl-CoA(4-) ⇌ 2 acetyl-CoA(4-)  (intracellular)
   Genes: Vapar_0445 or Vapar_0843 or Vapar_1841 or Vapar_2023 or Vapar_2923 or Vapar_4732 or Vapar_5341 or Vapar_5357 or Vapar_5670 or Vapar_5873

29. Tetradecanoyl-CoA:(acceptor) 2,3-oxidoreductase, EC 1.3.3.6, 1.3.8.7, 1.3.8.8, 1.3.8.9, 1.3.99.-, 1.3.99.13, 1.3.99.3
   H(+) + myristoyl-CoA(4-) + FAD ⇌ H(+) + FADH2 + trans-tetradec-2-enoyl-CoA  (intracellular)
   Genes: Vapar_1437 or Vapar_0443 or Vapar_1312 or Vapar_2628 or Vapar_4712 or Vapar_5041 or Vapar_5772 or Vapar_6158 or Vapar_6219

30. Lauroyl-CoA:(acceptor) 2,3-oxidoreductase, EC 1.3.3.6, 1.3.8.7, 1.3.8.8, 1.3.99.-, 1.3.99.13, 1.3.99.3
   H(+) + lauroyl-CoA(4-) + FAD ⇌ H(+) + FADH2 + trans-dodec-2-enoyl-CoA(4-)  (intracellular)
   Genes: Vapar_1437 or Vapar_0443 or Vapar_1312 or Vapar_2628 or Vapar_4712 or Vapar_5041 or Vapar_5772 or Vapar_6158 or Vapar_6219

31. Octanoyl-CoA:oxygen 2-oxidoreductase, EC 1.3.3.6, 1.3.8.7, 1.3.8.8, 1.3.99.-, 1.3.99.13, 1.3.99.3
   H(+) + octanoyl-CoA(4-) + FAD ⇌ H(+) + FADH2 + trans-oct-2-enoyl-CoA  (intracellular)
   Genes: Vapar_1437 or Vapar_0443 or Vapar_1312 or Vapar_2628 or Vapar_4712 or Vapar_5041 or Vapar_5772 or Vapar_6158 or Vapar_6219

32. Hexanoyl-CoA:(acceptor) 2,3-oxidoreductase, EC 1.3.3.6, 1.3.8.1, 1.3.8.7, 1.3.8.8, 1.3.99.-, 1.3.99.13, 1.3.99.2, 1.3.99.3
   H(+) + FADH2 + trans-hex-2-enoyl-CoA ⇌ H(+) + hexanoyl-CoA + FAD  (intracellular)
   Genes: Vapar_1437 or Vapar_2922 or Vapar_0443 or Vapar_1312 or Vapar_2628 or Vapar_4712 or Vapar_5041 or Vapar_5772 or Vapar_6158 or Vapar_6219

33. Butanoyl-CoA:oxygen 2-oxidoreductase, EC 1.3.3.6, 1.3.8.1, 1.3.8.7, 1.3.99.-, 1.3.99.2, 1.3.99.3
   H(+) + crotonoyl-CoA(4-) + FADH2 ⇌ H(+) + butanoyl-CoA + FAD  (intracellular)
   Genes: Vapar_1437 or Vapar_2922 or Vapar_0443 or Vapar_1312 or Vapar_2628 or Vapar_4712 or Vapar_5041 or Vapar_5772 or Vapar_6158 or Vapar_6219

34. cis,cis-3,6-Dodecadienoyl-CoA delta3-cis-delta2-trans-isomerase, EC 5.3.3.8
   trans,cis-Lauro-2,6-dienoyl-CoA ⇌ cis,cis-3,6-Dodecadienoyl-CoA  (intracellular)
   Genes: Vapar_5874

35. Glutaryl-CoA:(acceptor) 2,3-oxidoreductase (decarboxylating), EC 1.3.8.6, 1.3.99.7
   H(+) + CO(2) + crotonoyl-CoA(4-) + FADH2 ⇌ 2 H(+) + glutaryl-CoA(5-) + FAD  (intracellular)
   Genes: Vapar_0118

36. Palmitate:CoA ligase (AMP-forming), EC 6.2.1.12, 6.2.1.3
   diphosphate(3-) + AMP + palmitoyl-CoA ⇌ palmitate + CoA + ATP  (intracellular)
   Genes: Vapar_0394 or Vapar_4793 or Vapar_4936 or Vapar_5006 or Vapar_5352

Genes: Vapar_1437, Vapar_0443, Vapar_1312, Vapar_2628, Vapar_4712, Vapar_5041, Vapar_5772, Vapar_6158, Vapar_6219, Vapar_2922, Vapar_0812, Vapar_0844, Vapar_2925, Vapar_5874, Vapar_1486, Vapar_2632, Vapar_4944, Vapar_1778, Vapar_3643, Vapar_4646, Vapar_5498, Vapar_5872, Vapar_0445, Vapar_0843, Vapar_1841, Vapar_2023, Vapar_2923, Vapar_4732, Vapar_5341, Vapar_5357, Vapar_5670, Vapar_5873, Vapar_0814, Vapar_3455, Vapar_1703, Vapar_0118, Vapar_0310, Vapar_1043, Vapar_1651, Vapar_1732, Vapar_2344, Vapar_5690, Vapar_6271, Vapar_4796, Vapar_0394, Vapar_4793, Vapar_4936, Vapar_5006, Vapar_5352, Vapar_4035, Vapar_4289, Vapar_5346

Subsystem: Fatty acid degradation